One subsystem of KBase model GCF_001641285.1, a genome-scale metabolic model of Dyella thiooxydans: 10 reactions and 11 genes.
The model file names no subsystems; reactions are grouped by the subsystem or pathway that their identifiers have in BiGG, VMH, KEGG or MetaCyc, so a group may be only a fragment of its pathway.

reaction | equation | compartment | EC | gene rule | PMID
UDP-N-acetylmuramate:NADP+ oxidoreductase | NADP + UDP-MurNAc <-> NADPH + H+ + UDP-N-acetylglucosamine enolpyruvate | cytosol | 1.1.1.158, 1.3.1.98 | ATSB10_RS03315 | -
Phosphoenolpyruvate:UDP-N-acetyl-D-glucosamine 1-carboxyvinyl-transferase | UDP-N-acetylglucosamine + Phosphoenolpyruvate <-> Phosphate + UDP-N-acetylglucosamine enolpyruvate | cytosol | 2.5.1.7 | ATSB10_RS18790 | -
chitobiose N-acetylglucosaminohydrolase | H2O + Chitobiose -> 2 N-Acetyl-D-glucosamine | cytosol | 3.2.1.52 | ATSB10_RS15325 | -
ATP:N-acetyl-D-glucosamine 6-phosphotransferase | ATP + N-Acetyl-D-glucosamine <-> ADP + H+ + N-Acetyl-D-glucosamine 6-phosphate | cytosol | 2.7.1.59 | ATSB10_RS15315 | -
N-Acetyl-D-glucosamine-6-phosphate amidohydrolase | H2O + N-Acetyl-D-glucosamine 6-phosphate <-> Acetate + D-Glucosamine phosphate | cytosol | 3.5.1.25 | ATSB10_RS15290 | -
D-glucosamine-6-phosphate aminohydrolase (ketol isomerizing) | H2O + D-Glucosamine phosphate -> NH3 + D-fructose-6-phosphate | cytosol | 3.5.99.6 | ATSB10_RS15295 | -
D-Glucosamine 1-phosphate 1,6-phosphomutase | D-Glucosamine1-phosphate <-> D-Glucosamine phosphate | cytosol | 5.4.2.10 | ATSB10_RS04450 | -
Acetyl-CoA:D-glucosamine-1-phosphate N-acetyltransferase | Acetyl-CoA + D-Glucosamine1-phosphate -> CoA + H+ + N-Acetyl-D-glucosamine1-phosphate | cytosol | 2.3.1.157 | ATSB10_RS13205 | -
UTP:N-acetyl-alpha-D-glucosamine-1-phosphate uridylyltransferase | UTP + N-Acetyl-D-glucosamine1-phosphate <-> PPi + UDP-N-acetylglucosamine | cytosol | 2.7.7.23 | ATSB10_RS13205 | -
UDP-N-acetyl-D-glucosamine 4-epimerase | UDP-N-acetylglucosamine <-> UDP-N-acetyl-D-galactosamine | cytosol | 5.1.3.2, 5.1.3.7 | ATSB10_RS15590 and ATSB10_RS17690 and ATSB10_RS17210 | -

Subsystem: Amino sugar and nucleotide sugar metabolism